Cardiolipin Biosynthesis CL(22:5(7Z,10Z,13Z,16Z,19Z)/20:4(5Z,8Z,11Z,14Z)/22:6(4Z,7Z,10Z,13Z,16Z,19Z)/22:5(4Z,7Z,10Z,13Z,16Z)) (SMP0030118, PW030996)

Organism: Homo sapiens
Category: Metabolic

Steps:
1. NADH + Dihydroxyacetone phosphate + Hydrogen Ion => NAD + Glycerol 3-phosphate; catalysed by Glycerol-3-phosphate dehydrogenase [NAD(+)], cytoplasmic (GPD1)
2. Clupanodonoyl-CoA + Glycerol 3-phosphate => Coenzyme A + LPA(22:5(7Z,10Z,13Z,16Z,19Z)/0:0); catalysed by Glycerol-3-phosphate acyltransferase 1, mitochondrial (GPAM)
3. Arachidonyl-CoA + LPA(22:5(7Z,10Z,13Z,16Z,19Z)/0:0) => Coenzyme A + PA(22:5(7Z,10Z,13Z,16Z,19Z)/20:4(5Z,8Z,11Z,14Z)); catalysed by 1-acyl-sn-glycerol-3-phosphate acyltransferase epsilon (AGPAT5)
4. Cytidine triphosphate + PA(22:5(7Z,10Z,13Z,16Z,19Z)/20:4(5Z,8Z,11Z,14Z)) => CDP-DG(22:5(7Z,10Z,13Z,16Z,19Z)/20:4(5Z,8Z,11Z,14Z)) + Pyrophosphate; catalysed by Phosphatidate cytidylyltransferase 2 (CDS2); EC 2.7.7.41
5. CDP-DG(22:5(7Z,10Z,13Z,16Z,19Z)/20:4(5Z,8Z,11Z,14Z)) + Glycerol 3-phosphate => Cytidine monophosphate + PGP(22:5(7Z,10Z,13Z,16Z,19Z)/20:4(5Z,8Z,11Z,14Z)); catalysed by CDP-diacylglycerol--glycerol-3-phosphate 3-phosphatidyltransferase, mitochondrial (PGS1); EC 2.7.8.5
6. Water + PGP(22:5(7Z,10Z,13Z,16Z,19Z)/20:4(5Z,8Z,11Z,14Z)) => PG(22:5(7Z,10Z,13Z,16Z,19Z)/20:4(5Z,8Z,11Z,14Z)) + Phosphate; catalysed by Phosphatidylglycerophosphatase and protein-tyrosine phosphatase 1 (PTPMT1)
7. PG(22:5(7Z,10Z,13Z,16Z,19Z)/20:4(5Z,8Z,11Z,14Z)) + CDP-DG(22:6(4Z,7Z,10Z,13Z,16Z,19Z)/22:5(4Z,7Z,10Z,13Z,16Z)) => Cytidine monophosphate + CL(22:5(7Z,10Z,13Z,16Z,19Z)/20:4(5Z,8Z,11Z,14Z)/22:6(4Z,7Z,10Z,13Z,16Z,19Z)/22:5(4Z,7Z,10Z,13Z,16Z)); catalysed by Cardiolipin synthase (CRLS1)

Linked pathways:
Glycolysis via Dihydroxyacetone phosphate

Proteins:
Phosphatidate cytidylyltransferase 2 (CDS2, O95674); Cardiolipin synthase (CRLS1, Q9UJA2); CDP-diacylglycerol--glycerol-3-phosphate 3-phosphatidyltransferase, mitochondrial (PGS1, Q32NB8); Glycerol-3-phosphate acyltransferase 1, mitochondrial (GPAM, Q9HCL2); Glycerol-3-phosphate dehydrogenase [NAD(+)], cytoplasmic (GPD1, P21695); Phosphatidylglycerophosphatase and protein-tyrosine phosphatase 1 (PTPMT1, Q8WUK0); 1-acyl-sn-glycerol-3-phosphate acyltransferase epsilon (AGPAT5, Q9NUQ2)

Metabolites:
Arachidonyl-CoA; CDP-DG(22:5(7Z,10Z,13Z,16Z,19Z)/20:4(5Z,8Z,11Z,14Z)); CDP-DG(22:6(4Z,7Z,10Z,13Z,16Z,19Z)/22:5(4Z,7Z,10Z,13Z,16Z)); CL(22:5(7Z,10Z,13Z,16Z,19Z)/20:4(5Z,8Z,11Z,14Z)/22:6(4Z,7Z,10Z,13Z,16Z,19Z)/22:5(4Z,7Z,10Z,13Z,16Z)); Clupanodonoyl-CoA; Coenzyme A; Cytidine monophosphate; Cytidine triphosphate; Dihydroxyacetone phosphate; Glycerol 3-phosphate; Hydrogen Ion; LPA(22:5(7Z,10Z,13Z,16Z,19Z)/0:0); NAD; NADH; PA(22:5(7Z,10Z,13Z,16Z,19Z)/20:4(5Z,8Z,11Z,14Z)); PG(22:5(7Z,10Z,13Z,16Z,19Z)/20:4(5Z,8Z,11Z,14Z)); PGP(22:5(7Z,10Z,13Z,16Z,19Z)/20:4(5Z,8Z,11Z,14Z)); Phosphate; Pyrophosphate; Water

Description:
Cardiolipin (CL) is an important component of the inner mitochondrial membrane where it constitutes about 20% of the total lipid composition. It is essential for the optimal function of numerous enzymes that are involved in mitochondrial energy metabolism. (Wikipedia) Cardiolipin biosynthesis occurs mainly in the mitochondria, but there also exists an alternative synthesis route for CDP-diacylglycerol that takes place in the endoplasmic reticulum. This second route may supplement this pathway. All membrane-localized enzymes are coloured dark green in the image. First, dihydroxyacetone phosphate (or glycerone phosphate) from glycolysis is used by the cytosolic enzyme glycerol-3-phosphate dehydrogenase [NAD(+)] to synthesize sn-glycerol 3-phosphate. Second, the mitochondrial outer membrane enzyme glycerol-3-phosphate acyltransferase esterifies an acyl-group to the sn-1 position of sn-glycerol 3-phosphate to form 1-acyl-sn-glycerol 3-phosphate (lysophosphatidic acid or LPA). Third, the enzyme 1-acyl-sn-glycerol-3-phosphate acyltransferase converts LPA into phosphatidic acid (PA or 1,2-diacyl-sn-glycerol 3-phosphate) by esterifying an acyl-group to the sn-2 position of the glycerol backbone. PA is then transferred to the inner mitochondrial membrane to continue cardiolipin synthesis. Fourth, magnesium-dependent phosphatidate cytidylyltransferase catalyzes the conversion of PA into CDP-diacylglycerol. Fifth, CDP-diacylglycerol--glycerol-3-phosphate 3-phosphatidyltransferase synthesizes phosphatidylglycerophosphate (PGP). Sixth, phosphatidylglycerophosphatase and protein-tyrosine phosphatase dephosphorylates PGP to form phosphatidylglycerol (PG). Last, cardiolipin synthase catalyzes the synthesis of cardiolipin by transferring a phosphatidyl group from a second CDP-diacylglycerol to PG. It requires a divalent metal cation cofactor.

References:
PMID 16678169, PMID 21173190, PMID 22409430, PMID 18238778, PMID 16460752, PMID 24549054, PMID 7772607, PMID 14702039, PMID 17974005